Path2Models BMID000000140206: Retinol metabolism
Organism: Cytophaga hutchinsonii (strain ATCC 33406 / NCIMB 9469)
2 reactions and 1 gene.
The model assigns no subsystems; reactions are grouped by the KEGG pathway of their KEGG reaction, so a group may be only a fragment of its pathway. Arrows are two-way because the pipeline did not curate directions.

1. retinol:NAD+ oxidoreductase, EC 1.1.1.1, 1.1.1.105
   H(+) + NADH(2-) + retinal <=> all-trans-retinol + NAD(+)  (intracellular)
   Genes: CHU_1246

2. retinol: NADP+ oxidoreductase, EC 1.1.1.-, 1.1.1.105, 1.1.1.300
   H(+) + retinal + NADPH <=> all-trans-retinol + NADP(+)  (intracellular)
   Genes: CHU_1246